Nucleotide interconversion in Acinetobacter baumannii NIPH 527
Subsystem of AGORA2 Acinetobacter baumannii NIPH 527, a genome-scale metabolic model of Acinetobacter baumannii NIPH 527, version 2.01. It holds 56 reactions and 31 genes.

1. Adenylate Kinase, EC 2.7.4.3
   AMP + ATP <=> 2 ADP  (cytosol)
   Genes: 1217635.3.2741_17.peg
   Rhea 12976; KEGG R00127; MetaNetX MNXR95450

2. adenylate kinase (Inorganic triphosphate), EC 2.7.4.3
   AMP + triphosphate(5-) <=> ADP + Diphosphate  (cytosol)
   Genes: F921_RS19280
   MetaNetX MNXR480

3. Adentylate Kinase (GTP), EC 2.7.4.10, 2.7.4.4
   AMP + GTP <=> ADP + GDP  (cytosol)
   Genes: 1217635.3.2741_17.peg
   MetaNetX MNXR95452

4. Adenylate Cyclase, EC 4.6.1.1
   ATP => 3,5-cyclic AMP(1-) + Diphosphate  (cytosol)
   Genes: (F921_RS10880 or F921_RS15890) or (F921_RS15890 or F921_RS10880)
   Rhea 15392; KEGG R00089; MetaNetX MNXR95444

5. ADPribose Diphosphatase, EC 3.6.1.13
   ADPribose + H2O => AMP + 2 H+ + alpha-D-Ribose 5-phosphate  (cytosol)
   Genes: F921_RS22830 or F921_RS0104330
   MetaNetX MNXR95480

6. Adenylosuccinate Synthase, EC 6.3.4.4
   L-aspartate + GTP + IMP => N6-(1,2-Dicarboxyethyl)-AMP + GDP + 2 H+ + phosphate  (cytosol)
   Genes: 1217635.3.2558.peg
   Rhea 15756; KEGG R01135; MetaNetX MNXR95495

7. Ap4A hydrolase, EC 3.6.1.41
   P(1),P(4)-bis(5-adenosyl) tetraphosphate(4-) + H2O => 2 ADP + 2 H+  (cytosol)
   Genes: F921_RS08300
   MetaNetX MNXR734

8. 3, 5-Bisphosphate Nucleotidase, EC 3.1.3.7, 3.1.3.97
   H2O + adenosine 3,5-bismonophosphate(4-) => AMP + phosphate  (cytosol)
   Genes: F921_RS15940
   Rhea 10043; KEGG R00188; MetaNetX MNXR96321

9. Cytidylate Kinase (CMP), EC 2.7.4.14, 2.7.4.25
   ATP + CMP <=> ADP + CDP  (cytosol)
   Genes: F921_RS16055
   Rhea 11603; KEGG R00512; MetaNetX MNXR97047

10. adenylate kinase (CTP)
   AMP + CTP <=> ADP + CDP  (cytosol)
   Genes: 1217635.3.2741_17.peg

11. Nucleoside-Diphosphate Kinase (ATP:CDP), EC 2.7.4.6
   ATP + CDP <=> ADP + CTP  (cytosol)
   Genes: F921_RS21615
   Rhea 25240; KEGG R00570; MetaNetX MNXR101936

12. dCTP deaminase, EC 3.5.4.13
   CTP + H2O + H+ => Ammonium + UTP  (cytosol)
   Genes: F921_RS20450
   MetaNetX MNXR82167

13. CTP Synthase (NH3), EC 6.3.4.2
   ATP + Ammonium + UTP => ADP + CTP + 2 H+ + phosphate  (cytosol)
   Genes: F921_RS14350
   Rhea 16600; KEGG R00571; MetaNetX MNXR96944

14. Nucleoside-Diphosphate Kinase (ATP:UDP), EC 2.7.4.6
   ATP + UDP <=> ADP + UTP  (cytosol)
   Genes: 1217635.3.3209_16.peg
   Rhea 25101; KEGG R00156; MetaNetX MNXR101935

15. Uridine triphosphate:AMP phosphotransferase, EC 2.7.4.10
   AMP + UTP <=> ADP + UDP  (cytosol)
   Genes: 1217635.3.2741_17.peg
   MetaNetX MNXR73615

16. Ribonucleoside-Diphosphate Reductase (CDP), EC 1.17.4.1
   CDP + Reduced thioredoxin => dCDP + H2O + Oxidized thioredoxin  (cytosol)
   Genes: F921_RS20655 or F921_RS20645
   KEGG R02024; MetaNetX MNXR104064

17. adenylate kinase (dCTP)
   AMP + dCTP <=> ADP + dCDP  (cytosol)
   Genes: 1217635.3.2741_17.peg

18. Cytidylate Kinase (dCMP), EC 2.7.4.13, 2.7.4.14, 2.7.4.25
   ATP + dCMP <=> ADP + dCDP  (cytosol)
   Genes: F921_RS16055
   Rhea 25097; KEGG R01665; MetaNetX MNXR97053

19. Nucleoside-Diphosphate Kinase (ATP:dCDP), EC 2.7.4.6
   ATP + dCDP <=> ADP + dCTP  (cytosol)
   Genes: F921_RS21615
   Rhea 27681; KEGG R02326; MetaNetX MNXR101939

20. dCTP deaminase, EC 3.5.4.13
   dCTP + H2O + H+ => dUTP + Ammonium  (cytosol)
   Genes: F921_RS20450
   Rhea 22683; KEGG R02325; MetaNetX MNXR97201

21. adenylate kinase (dUTP)
   AMP + dUTP <=> ADP + dUDP  (cytosol)
   Genes: 1217635.3.2741_17.peg

22. Nucleoside-Diphosphate Kinase (ATP:dUDP), EC 2.7.4.6
   ATP + dUDP <=> ADP + dUTP  (cytosol)
   Genes: F921_RS21615
   Rhea 28585; KEGG R02331; MetaNetX MNXR101938

23. Deoxyguanylate Kinase (dGMP:ATP), EC 2.7.4.12, 2.7.4.13, 2.7.4.8
   ATP + dGMP <=> ADP + dGDP  (cytosol)
   Genes: F921_RS07395
   Rhea 12700; KEGG R02090; MetaNetX MNXR97320

24. adenylate kinase (dGTP)
   AMP + dGTP <=> ADP + dGDP  (cytosol)
   Genes: 1217635.3.2741_17.peg

25. Nucleoside-Diphosphate Kinase (ATP:dGDP), EC 2.7.4.6
   ATP + dGDP <=> ADP + dGTP  (cytosol)
   Genes: F921_RS21615
   Rhea 27693; KEGG R01857; MetaNetX MNXR96118

26. Deoxyuridine Phosphorylase, EC 2.4.2.1, 2.4.2.2, 2.4.2.3, 2.4.2.4
   Deoxyuridine + phosphate <=> 2-Deoxy-D-ribose 1-phosphate + uracil  (cytosol)
   Genes: F921_RS04945
   Rhea 22827; KEGG R02484; MetaNetX MNXR97818

27. hypoxanthine dehydrogenase, EC 1.17.1.4
   H2O + Hypoxanthine + NAD+ => H+ + NADH + Xanthine  (cytosol)
   Genes: F921_RS11395 or F921_RS11390 or F921_RS11390
   Rhea 24673; KEGG R01768; MetaNetX MNXR100747

28. Purine-Nucleoside Phosphorylase (Xanthosine), EC 2.4.2.-, 2.4.2.1
   phosphate + xanthosine <=> alpha-D-Ribose 1-phosphate + Xanthine  (cytosol)
   Genes: F921_RS04945
   Rhea 27641; KEGG R02297; MetaNetX MNXR103349

29. Purine-Nucleoside Phosphorylase (Adenosine), EC 2.4.2.1
   Adenosine + phosphate <=> Adenine + alpha-D-Ribose 1-phosphate  (cytosol)
   Genes: F921_RS04945
   Rhea 27645; KEGG R01561; MetaNetX MNXR103343

30. IMP Dehydrogenase, EC 1.1.1.205
   H2O + IMP + NAD+ => H+ + NADH + Xanthosine 5-phosphate  (cytosol)
   Genes: 1217635.3.3574_19.peg
   Rhea 11711; KEGG R01130; MetaNetX MNXR100830

31. GMP Synthase, EC 6.3.5.2
   ATP + L-glutamine + H2O + Xanthosine 5-phosphate => AMP + L-glutamate + GMP + 2 H+ + Diphosphate  (cytosol)
   Genes: 1217635.3.161_17.peg
   Rhea 11683; KEGG R01231; MetaNetX MNXR100384

32. Guanylate Kinase (GMP:ATP), EC 2.7.4.8
   ATP + GMP <=> ADP + GDP  (cytosol)
   Genes: F921_RS07395
   Rhea 20783; KEGG R00332; MetaNetX MNXR100144

33. guanylate kinase (GMPdATP), EC 2.7.4.8
   dATP + GMP <=> dADP + GDP  (cytosol)
   Genes: F921_RS07395
   MetaNetX MNXR69139

34. adenylate kinase (dATP)
   AMP + dATP <=> ADP + dADP  (cytosol)
   Genes: 1217635.3.2741_17.peg

35. Nucleoside-Diphosphate Kinase (ATP:dADP), EC 2.7.4.6
   ATP + dADP <=> ADP + dATP  (cytosol)
   Genes: F921_RS21615
   Rhea 27677; KEGG R01137; MetaNetX MNXR101940

36. ATP:AMP Phosphotransferase Ec:2.7.4.11
   ATP + dAMP(2-) <=> ADP + dADP  (cytosol)
   Genes: F921_RS19280
   MetaNetX MNXR68634

37. 5-Nucleotidase (GMP), EC 3.1.3.5
   GMP + H2O => Guanosine + phosphate  (cytosol)
   Genes: F921_RS15230
   Rhea 27717; KEGG R01227; MetaNetX MNXR100381

38. 5-Nucleotidase (XMP), EC 3.1.3.5
   H2O + Xanthosine 5-phosphate => phosphate + xanthosine  (cytosol)
   Genes: F921_RS15230
   Rhea 28533; KEGG R02719; MetaNetX MNXR102029

39. Nucleoside-Diphosphate Kinase (ATP:GDP), EC 2.7.4.6
   ATP + GDP <=> ADP + GTP  (cytosol)
   Genes: F921_RS21615
   Rhea 27689; KEGG R00330; MetaNetX MNXR96119

40. 5-Nucleotidase (dAMP), EC 3.1.3.5, 3.1.3.89
   dAMP(2-) + H2O => 2-deoxyadenosine + phosphate  (cytosol)
   Genes: F921_RS15230
   Rhea 29374; KEGG R02088; MetaNetX MNXR102036

41. Deoxyadenosine Deaminase, EC 3.5.4.4
   2-deoxyadenosine + H2O + H+ => Deoxyinosine + Ammonium  (cytosol)
   Genes: F921_RS18465 or F921_RS20800
   Rhea 28193; KEGG R02556; MetaNetX MNXR97076

42. 5-Nucleotidase (AMP), EC 3.1.3.5
   AMP + H2O => Adenosine + phosphate  (cytosol)
   Genes: F921_RS15230
   Rhea 29378; KEGG R00183; MetaNetX MNXR102037

43. 5-Nucleotidase (dGMP), EC 3.1.3.5, 3.1.3.89
   dGMP + H2O => Deoxyguanosine + phosphate  (cytosol)
   Genes: F921_RS15230
   Rhea 29382; KEGG R01968; MetaNetX MNXR102038

44. guanosine-3,5-bis(diphosphate) 3-diphosphatase, EC 3.1.7.2
   H2O + Guanosine 3,5-bis(diphosphate) => GDP + Diphosphate  (cytosol)
   Genes: F921_RS07385 or F921_RS21230
   MetaNetX MNXR69771

45. Ribonucleoside-Diphosphate Reductase (ADP), EC 1.17.4.1
   ADP + Reduced thioredoxin => dADP + H2O + Oxidized thioredoxin  (cytosol)
   Genes: F921_RS20655 or F921_RS20645
   KEGG R02017; MetaNetX MNXR104060

46. Ribonucleoside-Diphosphate Reductase (GDP), EC 1.17.4.1
   GDP + Reduced thioredoxin => dGDP + H2O + Oxidized thioredoxin  (cytosol)
   Genes: F921_RS20655 or F921_RS20645
   KEGG R02019; MetaNetX MNXR104062

47. Ribonucleoside-Diphosphate Reductase (UDP), EC 1.17.4.1
   Reduced thioredoxin + UDP => dUDP + H2O + Oxidized thioredoxin  (cytosol)
   Genes: F921_RS20655 or F921_RS20645
   KEGG R02018; MetaNetX MNXR104066

48. Sulfate Adenylyltransferase, EC 2.7.7.4
   ATP + H+ + sulfate => 5-adenylyl sulfate(2-) + Diphosphate  (cytosol)
   Genes: 1217635.3.2763_9.peg or 1217635.3.2764_10.peg
   KEGG R00529; MetaNetX MNXR104240

49. Adenylyl-Sulfate Kinase, EC 2.7.1.25
   5-adenylyl sulfate(2-) + ATP => ADP + H+ + Phosphoadenosine phosphosulfate  (cytosol)
   Genes: 1217635.3.2763_9.peg
   Rhea 24155; KEGG R00509; MetaNetX MNXR95159

50. Thymidylate Synthase, EC 2.1.1.45
   dUMP + 5,10-Methylenetetrahydrofolate => 7,8-Dihydrofolate + dTMP  (cytosol)
   Genes: 1217635.3.3249_20.peg
   KEGG R02101; MetaNetX MNXR104889

51. DTMP Kinase, EC 2.7.4.12, 2.7.4.13, 2.7.4.9
   ATP + dTMP => ADP + dTDP  (cytosol)
   Genes: F921_RS10585
   Rhea 13520; KEGG R02094; MetaNetX MNXR97804

52. adenylate kinase (dTTP)
   AMP + dTTP <=> ADP + dTDP  (cytosol)
   Genes: 1217635.3.2741_17.peg

53. Nucleoside-Diphosphate Kinase (ATP:dTDP), EC 2.7.4.6
   ATP + dTDP <=> ADP + dTTP  (cytosol)
   Genes: F921_RS21615
   Rhea 27685; KEGG R02093; MetaNetX MNXR101937

54. UMP Kinase, EC 2.7.4.14, 2.7.4.22, 2.7.4.4
   ATP + UMP <=> ADP + UDP  (cytosol)
   KEGG R00158; MetaNetX MNXR105118

55. ITPcytidine 5-phosphotransferase, EC 2.7.4.14
   Cytidine + ITP(3-) => CMP + H+ + IDP(3-)  (cytosol)
   Genes: F921_RS16055
   MetaNetX MNXR73711

56. Nucleoside-Diphosphate Kinase (ATP:IDP), EC 2.7.4.6
   ATP + IDP(3-) <=> ADP + ITP(3-)  (cytosol)
   Genes: F921_RS21615
   Rhea 30350; KEGG R00722; MetaNetX MNXR101941

Genes: 1217635.3.2741_17.peg, F921_RS19280, F921_RS10880, F921_RS15890, F921_RS22830, F921_RS0104330, 1217635.3.2763_9.peg, 1217635.3.2558.peg, F921_RS08300, F921_RS15940, F921_RS14350, F921_RS16055, F921_RS18465, F921_RS20800, F921_RS20450, F921_RS07395, F921_RS10585, F921_RS04945, 1217635.3.161_17.peg, F921_RS11395, F921_RS11390, 1217635.3.3574_19.peg, F921_RS21615, 1217635.3.3209_16.peg, F921_RS15230, F921_RS07385, F921_RS21230, F921_RS20655, F921_RS20645, 1217635.3.2764_10.peg, 1217635.3.3249_20.peg